model_An gapfilled from CarveMe reactions (pramotec/GSMN_chlamy): Fatty acid oxidation
Organism: an organism or community that the file does not name
17 reactions.
The model file names no subsystems; reactions are grouped by the subsystem or pathway that their identifiers have in BiGG, VMH, KEGG or MetaCyc, so a group may be only a fragment of its pathway.

reaction | equation | compartment | EC | gene rule | PMID
acetyl-CoA C-acyltransferase (C10:0) | Acetyl-CoA + Octanoyl-CoA (n-C8:0CoA) → 3-Oxodecanoyl-CoA + CoA | mitochondria | 2.3.1.16, 2.3.1.9 | - | -
3-hydroxyacyl-CoA dehydrogenase (C10:0) | 3-Oxodecanoyl-CoA + H+ + NADH ⇌ (S)-3-Hydroxydecanoyl-CoA + NAD+ | mitochondria | 1.1.1.211, 1.1.1.35 | - | -
enoyl-CoA hydratase (C10:0) | (S)-3-Hydroxydecanoyl-CoA ⇌ trans-Dec-2-enoyl-CoA + H2O | mitochondria | 4.2.1.17, 4.2.1.74 | - | -
trans-2-enoyl-CoA reductase (NADPH) (C10:0) | trans-Dec-2-enoyl-CoA + H+ + NADPH → Decanoyl-CoA (n-C10:0CoA) + NADP+ | mitochondria | 1.3.1.8 | - | -
acetyl-CoA C-acyltransferase (C12:0) | Acetyl-CoA + Decanoyl-CoA (n-C10:0CoA) → 3-Oxododecanoyl-CoA + CoA | mitochondria | 2.3.1.9 | - | -
3-hydroxyacyl-CoA dehydrogenase (C12:0) | 3-Oxododecanoyl-CoA + H+ + NADH ⇌ (S)-3-Hydroxydodecanoyl-CoA + NAD+ | mitochondria | 1.1.1.211, 1.1.1.35 | - | -
enoyl-CoA hydratase (C12:0) | (S)-3-Hydroxydodecanoyl-CoA ⇌ trans-Dodec-2-enoyl-CoA + H2O | mitochondria | 4.2.1.17, 4.2.1.74 | - | -
trans-2-enoyl-CoA reductase (NADPH) (C12:0) | trans-Dodec-2-enoyl-CoA + H+ + NADPH → Dodecanoyl-CoA (n-C12:0CoA) + NADP+ | mitochondria | 1.3.1.38, 1.3.1.8 | - | -
acetyl-CoA C-acyltransferase (C14:0) | Acetyl-CoA + Dodecanoyl-CoA (n-C12:0CoA) → 3-Oxotetradecanoyl-CoA + CoA | mitochondria | 2.3.1.16, 2.3.1.9 | - | -
3-hydroxyacyl-CoA dehydrogenase (C14:0) | 3-Oxotetradecanoyl-CoA + H+ + NADH ⇌ (S)-3-Hydroxytetradecanoyl-CoA + NAD+ | mitochondria | 1.1.1.211, 1.1.1.35 | - | -
acetyl-CoA C-acyltransferase (C16:0) | Acetyl-CoA + Tetradecanoyl-CoA (n-C14:0CoA) → 3-Oxohexadecanoyl-CoA + CoA | mitochondria | 2.3.1.155, 2.3.1.16, 2.3.1.9 | - | -
trans-2-enoyl-CoA reductase (NADPH) (C6:0) | H+ + trans-Hex-2-enoyl-CoA + NADPH → Hexanoyl-CoA (n-C6:0CoA) + NADP+ | mitochondria | 1.3.1.8 | - | -
trans-2-enoyl-CoA reductase (NADPH) (C16:0) | H+ + trans-Hexadec-2-enoyl-CoA + NADPH → NADP+ + Palmitoyl-CoA (n-C16:0CoA) | mitochondria | 1.3.1.38, 1.3.1.8 | - | -
gamma-Linolenoyl-CoA hydrolase (18:3(6Z,9Z,12Z)) | H2O + gamma-linolenoyl-CoA → CoA + H+ + gamma-linolenic acid | cytosol | 3.1.2.2 | - | -
alpha-Linolenoyl-CoA hydrolase (18:3(9Z,12Z,15Z)) | H2O + alpha-Linolenoyl-CoA → CoA + H+ + alpha-Linolenic acid, C18:3, n-3 | cytosol | 3.1.2.2 | - | -
electron transfer flavoprotein | Electron transfer flavoprotein oxidized + FADH2 → Electron transfer flavoprotein reduced + FAD | mitochondria | - | - | -
Electron transfer flavoprotein-ubiquinone oxidoreductase | Electron transfer flavoprotein reduced + Ubiquinone → Electron transfer flavoprotein oxidized + Ubiquinol | mitochondria | - | - | -